Phenylalanine metabolism in an organism or community that the file does not name
Subsystem of sma_target_model_sco (kaist-sbml/gem), a genome-scale metabolic model of an organism or community that the file does not name. It holds 3 reactions and 9 genes.

1. (3S)-3-hydroxyacyl-CoA hydro-lyase (R06942)
   5-Carboxy-2-pentenoyl-CoA + H2O <=> (3S)-3-Hydroxyadipyl-CoA  (cytoplasm)
   Genes: SAP1_RS07250 or SAP1_RS12150 or SAP1_RS37175 or SAP1_RS06730 or SAP1_RS32015 or SAP1_RS04095

2. Phenylpyruvate:oxygen oxidoreductase (hydroxylating,decarboxylating) (R01372)
   CO2 + (2-hydroxyphenyl)acetate <=> O2 + Phenylpyruvate  (cytoplasm)
   Genes: SAP1_RS09405

3. 2-phenylacetamide amidohydrolase (R02540)
   2-phenylacetamide + H2O <=> Phenylacetic acid + Ammonium  (cytoplasm)
   Genes: SAP1_RS37820 or SAP1_RS34500

Genes: SAP1_RS07250, SAP1_RS12150, SAP1_RS37175, SAP1_RS06730, SAP1_RS32015, SAP1_RS04095, SAP1_RS09405, SAP1_RS37820, SAP1_RS34500